4 hydroxyphenylacetate catabolism in Mesorhizobium ciceri ca181
Subsystem of EMBL GEMs Mesorhizobium ciceri ca181, a genome-scale metabolic model of Mesorhizobium ciceri ca181. It holds 7 reactions and 5 genes.
The model file names no subsystems; reactions are grouped by the subsystem or pathway that their identifiers have in BiGG, VMH, KEGG or MetaCyc, so a group may be only a fragment of its pathway.

- FADH2 + O2 + 4-Hydroxyphenylacetate => FAD + H2O + 3-4-Dihydroxyphenylacetate in the cytosol. 4 hydroxyphenylacetate 3 monooxygenase FADH2 (EC 1.14.14.9), encoded by WP_029355149.1.
- O2 + 3-4-Dihydroxyphenylacetate => H+ + 2-Hydroxy-5-carboxymethylmuconate-Semialdehyde in the cytosol. 3 4 dihydroxyphenylacetate 2 3 dioxygenase (EC 1.13.11.15), no gene assigned.
- 5-Carboxymethyl-2-hydroxymuconate => 5-Carboxy-2-oxohept-3-enedioate in the cytosol. 5 carboxymethyl 2 hydroxymuconate delta isomerase (EC 5.3.3.10), no gene assigned.
- H+ + 5-Carboxy-2-oxohept-3-enedioate => CO2 + 2-Hydroxyhepta-2-4-dienedioate in the cytosol. 5 carboxy 2 oxohept 3 enedioate decarboxylation, encoded by WP_029355446.1.
- H2O + 2-Hydroxyhepta-2-4-dienedioate => 4-Hydroxy-2-ketopimelate in the cytosol. 2hh24dd hydratase, encoded by WP_084831637.1.
- 4-Hydroxy-2-ketopimelate => Pyruvate + Succinic semialdehyde in the cytosol. 4h2kpi Lyase (EC 4.1.2.52), encoded by WP_029355088.1.
- H+ + NADH + O2 + 4-Hydroxyphenylacetate => H2O + NAD+ + 3-4-Dihydroxyphenylacetate in the cytosol. 4 hydroxyphenylacetate 3 monooxygenase nadh (EC 1.14.14.9), encoded by WP_029353691.1 or WP_029355149.1 or (WP_029353691.1 and WP_029355149.1).